One subsystem of GCA_001729785.1 (dienerlab/2026_strain_course), a genome-scale metabolic model of an organism or community that the file does not name: 13 reactions and 12 genes.

reaction | equation | compartment | EC | gene rule | PMID
4-Carboxymethylenebut-2-en-4-olide lactonohydrolase | H2O + 4-Carboxymethylenebut-2-en-4-olide => H+ + Maleylacetate | cytosol | 3.1.1.45 | CP017183_1_198 | -
3-oxoadipate:NAD+ oxidoreductase | H+ + NADH + Maleylacetate => NAD + 3-Oxoadipate | cytosol | 1.3.1.32 | CP017183_1_1105 or CP017183_1_2023 or CP017183_1_2067 or CP017183_1_2127 or CP017183_1_2278 or CP017183_1_3573 or CP017183_1_3857 or CP017183_1_4143 or CP017183_1_558 or CP017183_1_567 or CP017183_1_582 | -
3-oxoadipate:NADP+ oxidoreductase | H+ + NADPH + Maleylacetate => NADP + 3-Oxoadipate | cytosol | 1.3.1.32 | CP017183_1_1105 or CP017183_1_2023 or CP017183_1_2067 or CP017183_1_2127 or CP017183_1_2278 or CP017183_1_3573 or CP017183_1_3857 or CP017183_1_4143 or CP017183_1_558 or CP017183_1_567 or CP017183_1_582 | -
5-fluoromuconolactone lactonohydrolase | H2O + 5-Fluoromuconolactone <=> 2 H+ + Maleylacetate + F- | cytosol | 3.1.1.45 | CP017183_1_198 | -
4-fluoromuconolactone lactonohydrolase | H2O + 4-Fluoromuconolactone <=> 2 H+ + Maleylacetate + F- | cytosol | 3.1.1.45 | CP017183_1_198 | -
Protoanemonin lactonohydrolase | H2O + Protoanemonin => H+ + cis-Acetylacrylate | cytosol | 3.1.1.45 | CP017183_1_198 | -
rxn03801 | H2O + cis-2-Chlorodienelactone => H+ + 2-Chloromaleylacetate | cytosol | 3.1.1.45 | CP017183_1_198 | -
4-carboxymethylenebut-2-en-4-olide lactonohydrolase | H2O + 2,5-Dichloro-carboxymethylenebut-2-en-4-olide => H+ + 2,5-Dichloro-4-oxohex-2-enedioate | cytosol | 3.1.1.45 | CP017183_1_198 | -
4-carboxymethylenebut-2-en-4-olide lactonohydrolase | H2O + trans-4-Carboxymethylenebut-2-en-4-olide => H+ + Maleylacetate | cytosol | 3.1.1.45 | CP017183_1_198 | -
2,3,5-trichlorodienelactone lactonohydrolase | H2O + 2,3,5-Trichlorodienelactone => H+ + 2,3,5-Trichloromaleylacetate | cytosol | 3.1.1.45 | CP017183_1_198 | -
dienelactone hydrolase | H2O + 3-Chloro-2-methyldienelactone => H+ + 3-Chloro-2-methylmaleylacetate | cytosol | 3.1.1.45 | CP017183_1_198 | -
dienelactone hydrolase | H2O + 2-Chloro-5-methyl-cis-dienelactone => H+ + 2-Chloro-5-methylmaleylacetate | cytosol | 3.1.1.45 | CP017183_1_198 | -
maleylacetate reductase | H+ + NADH + 5-Methylmaleylacetate => NAD + 2-Methyl-3-oxoadipate | cytosol | 1.3.1.32 | CP017183_1_1105 or CP017183_1_2023 or CP017183_1_2067 or CP017183_1_2127 or CP017183_1_2278 or CP017183_1_3573 or CP017183_1_3857 or CP017183_1_4143 or CP017183_1_558 or CP017183_1_567 or CP017183_1_582 | -

Subsystem: 4,5-dichlorocatechol degradation